cis-genanyl-CoA degradation in an organism or community that the file does not name
Subsystem of E_rectale_ATCC33656 (cumbof/muODE), a genome-scale metabolic model of an organism or community that the file does not name. It holds 3 reactions and 2 genes.

reaction | equation | compartment | EC | gene rule | PMID
rxn07880_c0: 7-methyl-3-oxo-6-octenoyl-CoA:acetyl-CoA C-acyltransferase | CoA + 7-Methyl-3-oxo-6-octenoyl-CoA ⇌ Acetyl-CoA + 5-Methylhex-4-enoyl-CoA | cytosol | 2.3.1.16, 2.3.1.9 | NC_012781_1_636 | -
rxn07884_c0: 3-methylcrotonyl-CoA:acetyl-CoA C-acyltransferase | CoA + 5-Methyl-3-oxo-4-hexenoyl-CoA ⇌ H+ + Acetyl-CoA + Dimethylacryloyl-CoA | cytosol | 2.3.1.16, 2.3.1.9 | NC_012781_1_636 | -
rxn07882_c0: 3-hydroxy-5-methylhex-4-enoyl-CoA hydro-lyase | H2O + (2E)-5-Methylhexa-2,4-dienoyl-CoA ⇌ 3-Hydroxy-5-methylhex-4-enoyl-CoA | cytosol | 4.2.1.17 | NC_012781_1_876 | -